Nucleotide Metabolism in an organism or community that the file does not name
Subsystem of SRR9222050.asm1 (Gibbons-Lab/2021_microbiome_course_data), a genome-scale metabolic model of an organism or community that the file does not name. It holds 40 reactions and 17 genes.
The model file names no subsystems; reactions are grouped by the subsystem or pathway that their identifiers have in BiGG, VMH, KEGG or MetaCyc, so a group may be only a fragment of its pathway.

1. Adenylate kinase (Inorganic triphosphate), EC 2.7.4.3
   AMP + Inorganic triphosphate <=> ADP + Diphosphate  (cytosol)
   Genes: k141_38_120

2. Adenylate kinase (Inorganic triphosphate)
   AMP + Inorganic triphosphate <=> ADP + Diphosphate  (cytosol)
   Genes: k141_38_120

3. ADPribose diphosphatase
   ADPribose + H2O => AMP + Alpha-D-Ribose 5-phosphate + 2 H+  (cytosol)
   Genes: k141_14_2

4. NCAIR synthetase and NCAIR mutase
   5-amino-1-(5-phospho-D-ribosyl)imidazole + ATP + Bicarbonate => 5-amino-1-(5-phospho-D-ribosyl)imidazole-4-carboxylate + ADP + H+ + Phosphate  (cytosol)
   Genes: k141_38_20 and k141_38_21

5. Carbamate kinase
   ATP + CO2 + Ammonium => ADP + Carbamoyl phosphate + 2 H+  (cytosol)
   Genes: k141_14_42

6. Aspartate carbamoyltransferase
   L-Aspartate + Carbamoyl phosphate => N-Carbamoyl-L-aspartate + H+ + Phosphate  (cytosol)
   Genes: k141_34_88

7. DTTP cytidine 5'-phosphotransferase
   Cytidine + DTTP <=> CMP + DTDP + H+  (cytosol)
   Genes: k141_41_185

8. NAD kinase dTTP
   DTTP + NAD+ <=> DTDP + NADP+ + H+  (cytosol)
   Genes: k141_34_283

9. CMP deaminase, EC 3.5.4.12
   CMP + H2O + H+ => Ammonium + UMP  (cytosol)
   Genes: k141_14_211

10. CTP synthase  NH3, EC 6.3.4.2
   ATP + Ammonium + UTP => ADP + CTP + 2 H+ + Phosphate  (cytosol)
   Genes: k141_16_47

11. Cytidine kinase (ATP)
   ATP + Cytidine => ADP + CMP + H+  (cytosol)
   Genes: k141_41_185

12. Cytidine kinase (GTP)
   Cytidine + GTP => CMP + GDP + H+  (cytosol)
   Genes: k141_41_185

13. Cytidylate kinase (dCMP,dGTP)
   Cytidine + DGTP <=> CMP + DGDP + H+  (cytosol)
   Genes: k141_41_185

14. DATP cytidine 5'-phosphotransferase
   Cytidine + DATP => CMP + DADP + H+  (cytosol)
   Genes: k141_41_185

15. DATP uridine 5'-phosphotransferase
   DATP + Uridine => DADP + UMP + H+  (cytosol)
   Genes: k141_41_185

16. DCTP cytidine 5'-phosphotransferase
   Cytidine + DCTP => CMP + DCDP + H+  (cytosol)
   Genes: k141_41_185

17. DGTP uridine 5'-phosphotransferase
   DGTP + Uridine => DGDP + UMP + H+  (cytosol)
   Genes: k141_41_185

18. Dihydoorotic acid dehydrogenase NAD
   (S)-Dihydroorotate + NAD+ => H+ + NADH + Orotate  (cytosol)
   Genes: k141_34_323 and k141_34_324

19. DTTP uridine 5'-phosphotransferase
   DTTP + Uridine => DTDP + UMP + H+  (cytosol)
   Genes: k141_41_185

20. DUTP cytidine 5'-phosphotransferase
   Cytidine + DUTP => CMP + DUDP + H+  (cytosol)
   Genes: k141_41_185

21. Deoxyuridine phosphorylase
   Deoxyuridine + Phosphate <=> 2-Deoxy-D-ribose 1-phosphate + Uracil  (cytosol)
   Genes: k141_34_329 or k141_34_40

22. Purine-nucleoside phosphorylase (Deoxyadenosine)
   Deoxyadenosine + Phosphate <=> 2-Deoxy-D-ribose 1-phosphate + Adenine  (cytosol)
   Genes: k141_34_329

23. Purine-nucleoside phosphorylase (Deoxyguanosine)
   Deoxyguanosine + Phosphate <=> 2-Deoxy-D-ribose 1-phosphate + Guanine  (cytosol)
   Genes: k141_34_329

24. Purine-nucleoside phosphorylase (Deoxyinosine)
   Deoxyinosine + Phosphate <=> 2-Deoxy-D-ribose 1-phosphate + Hypoxanthine  (cytosol)
   Genes: k141_34_329

25. Purine-nucleoside phosphorylase (Inosine)
   Inosine + Phosphate <=> Hypoxanthine + Alpha-D-Ribose 1-phosphate  (cytosol)
   Genes: k141_34_329

26. Purine-nucleoside phosphorylase (Adenosine)
   Adenosine + Phosphate <=> Adenine + Alpha-D-Ribose 1-phosphate  (cytosol)
   Genes: k141_34_329

27. Purine-nucleoside phosphorylase (Xanthosine)
   Phosphate + Xanthosine <=> Alpha-D-Ribose 1-phosphate + Xanthine  (cytosol)
   Genes: k141_34_329

28. Pyrimidine-nucleoside phosphorylase (cytosine)
   Cytidine + Phosphate <=> Cytosine + Alpha-D-Ribose 1-phosphate  (cytosol)
   Genes: k141_34_40

29. DUTP uridine 5'-phosphotransferase
   DUTP + Uridine => DUDP + UMP + H+  (cytosol)
   Genes: k141_41_185

30. Glutamyl-tRNA synthetase
   ATP + L-Glutamate + TRNA (Glu) => AMP + L-Glutamyl-tRNA(Glu) + Diphosphate  (cytosol)
   Genes: k141_13_16

31. 5-Methylcytosine aminohydrolase, EC 3.5.4.1
   5-Methylcytosine + H2O + H+ => Ammonium + Thymine  (cytosol)
   Genes: k141_21_21

32. Purine-nucleoside phosphorylase (Guanosine)
   Guanosine + Phosphate => Guanine + Alpha-D-Ribose 1-phosphate  (cytosol)
   Genes: k141_34_329

33. Pyrimidine-nucleoside phosphorylase (uracil)
   Phosphate + Uridine => Alpha-D-Ribose 1-phosphate + Uracil  (cytosol)
   Genes: k141_34_40

34. UTP cytidine 5'-phosphotransferase
   Cytidine + UTP => CMP + UDP + H+  (cytosol)
   Genes: k141_41_185

35. DCTP uridine 5'-phosphotransferase
   DCTP + Uridine => DCDP + UMP + H+  (cytosol)
   Genes: k141_41_185

36. UTP uridine 5'-phosphotransferase
   Uridine + UTP => UDP + UMP + H+  (cytosol)
   Genes: k141_41_185

37. Uridine kinase (ATP:Uridine)
   ATP + Uridine => ADP + UMP + H+  (cytosol)
   Genes: k141_41_185

38. Uridine kinase (GTP:Uridine)
   GTP + Uridine => GDP + UMP + H+  (cytosol)
   Genes: k141_41_185

39. Uridine kinase (ITP:Uridine)
   ITP + Uridine => IDP + UMP + H+  (cytosol)
   Genes: k141_41_185

40. ITP cytidine 5'-phosphotransferase
   Cytidine + ITP => CMP + IDP + H+  (cytosol)
   Genes: k141_14_206